One subsystem of AGORA2 Salmonella enterica subsp enterica serovar Pomona str ATCC 10729, a genome-scale metabolic model of Salmonella enterica subsp enterica serovar Pomona str ATCC 10729, version 2.01: 9 reactions and 11 genes.

- Fe2+ + Protoporphyrin -> 2 H+ + Protoheme in the cytosol. Ferrochelatase, Cytosol, encoded by SEEPO729_RS16280.
- Farnesyl diphosphate + H2O + Protoheme -> Heme O + Diphosphate in the cytosol. Heme O synthase (EC 2.5.1.-), encoded by SEEPO729_RS16550.
- L-Glutamate 1-semialdehyde <-> 5-Amino-4-oxopentanoate in the cytosol. glutamate-1-semialdehyde aminotransferase (EC 5.4.3.8), encoded by SEEPO729_RS17885.
- 2 5-Amino-4-oxopentanoate -> 2 H2O + H+ + Porphobilinogen in the cytosol. Porphobilinogen Synthase (EC 4.2.1.24), encoded by SEEPO729_RS16885 or WP_000130724.1.
- H2O + 4 Porphobilinogen -> Hydroxymethylbilane + 4 Ammonium in the cytosol. Hydroxymethylbilane Synthase (EC 2.5.1.61, 4.3.1.8), encoded by SEEPO729_RS22285.
- Hydroxymethylbilane -> H2O + Uroporphyrinogen III in the cytosol. Uroporphyrinogen-Iii Synthase (EC 4.2.1.75), encoded by (WP_000025495.1 or SEEPO729_RS22290) or SEEPO729_RS16895.
- 4 H+ + Uroporphyrinogen III -> 4 CO2 + Coproporphyrinogen III in the cytosol. Uroporphyrinogen Decarboxylase (Uroporphyrinogen Iii) (EC 4.1.1.37), encoded by SEEPO729_RS21165.
- Coproporphyrinogen III + 2 H+ + O2 -> 2 CO2 + 2 H2O + Protoporphyrinogen IX in the cytosol. Coproporphyrinogen Oxidase (O2 Required) (EC 1.3.3.3), encoded by SEEPO729_RS06515.
- UroporphyrinogenI + 4 H+ -> 4 CO2 + Coproporphyrinogen I in the cytosol. uroporphyrinogen decarboxylase (uroporphyrinogen I) (EC 4.1.1.37), encoded by SEEPO729_RS21165.

Genes: SEEPO729_RS06515, SEEPO729_RS16280, SEEPO729_RS17885, SEEPO729_RS16550, SEEPO729_RS22285, SEEPO729_RS16885, WP_000130724.1, WP_000025495.1, SEEPO729_RS22290, SEEPO729_RS16895, SEEPO729_RS21165

Subsystem: Heme synthesis